Shewanella_putrefaciens_CN-32_SEED_model (yw595/SEED): Pyridoxin (Vitamin B6) Biosynthesis
Organism: Shewanella putrefaciens
7 reactions and 9 genes.

1. D-erythrose 4-phosphate:NAD+ oxidoreductase, EC 1.2.1.72
   H2O + NAD + D-Erythrose4-phosphate <-> NADH + 2 H+ + 4-Phosphoerythronate  (cytosol)
   Genes: (peg.1102) or (peg.1734) or (peg.3527) or (peg.785)

2. 4-phospho-D-erythronate:NAD+ 2-oxidoreductase, EC 1.1.1.290
   NAD + 4-Phosphoerythronate <-> NADH + H+ + 2-Oxo-3-hydroxy-4-phosphobutanoate  (cytosol)
   Genes: peg.2246

3. O-Phospho-4-hydroxy-L-threonine:2-oxoglutarate aminotransferase, EC 2.6.1.52
   2-Oxoglutarate + 4-(Phosphonooxy)-threonine <-> L-Glutamate + 2-Oxo-3-hydroxy-4-phosphobutanoate  (cytosol)
   Genes: peg.1889

4. pyridoxine 5'-phosphate synthase, EC 2.6.99.2
   1-deoxy-D-xylulose5-phosphate + 3-Amino-2-oxopropyl phosphate -> 2 H2O + Phosphate + 2 H+ + Pyridoxine phosphate  (cytosol)
   Genes: peg.1047

5. Pyridoxine 5-phosphate:oxygen oxidoreductase (deaminating), EC 1.4.3.5
   O2 + Pyridoxine phosphate -> Pyridoxal phosphate + H2O2  (cytosol)
   Genes: peg.1502

6. Pyridoxamine-5'-phosphate:oxygen oxidoreductase (deaminating), EC 1.4.3.5
   H2O + O2 + Pyridoxamine phosphate -> NH3 + Pyridoxal phosphate + H2O2  (cytosol)
   Genes: peg.1502

7. NAD-dependent threonine 4-phosphate dehydrogenase, EC 1.1.1.262
   NAD + 4-(Phosphonooxy)-threonine <-> NADH + H+ + 2-Amino-3-oxo-4-phosphonooxybutyrate  (cytosol)
   Genes: peg.897

Genes: peg.1102, peg.1734, peg.3527, peg.785, peg.1502, peg.1889, peg.1047, peg.897, peg.2246